Fructose and Mannose Metabolism in Plasmodium falciparum 3D7
Subsystem of pfal_Schizont (Chenmengpin/computational-biology), a genome-scale metabolic model of Plasmodium falciparum 3D7. It holds 6 reactions and 7 genes.

1. mannose-1-phosphate guanylyltransferase (MAN1PT), EC 2.7.7.13
   GTP + H+ + D-Mannose1-phosphate → GDP-D-mannose + Diphosphate  (cytosol)
   Genes: PF3D7_1420900

2. GDP-D-mannose dehydratase (GMAND), EC 4.2.1.47
   GDP-D-mannose → GDP-4-dehydro-6-deoxy-D-mannose + H2O  (cytosol)
   Genes: GMD [PF3D7_0813800]

3. GDP-L-fucose synthase (GFUCS), EC 1.1.1.271
   GDP-4-dehydro-6-deoxy-D-mannose + H+ + Nicotinamideadeninedinucleotidephosphate-reduced → GDP-L-fucose + Nicotinamideadeninedinucleotidephosphate  (cytosol)
   Genes: FS [PF3D7_1014000]

4. phosphomannomutase (PMANM), EC 5.4.2.8
   D-Mannose1-phosphate ⇌ D-Mannose6-phosphate  (cytosol)
   Genes: HAD5 [PF3D7_1017400]

5. mannose-6-phosphate isomerase (MAN6PI), EC 5.3.1.8
   D-Mannose6-phosphate ⇌ D-Fructose6-phosphate  (cytosol)
   Genes: PF3D7_0801800

6. D-fructose 6-phosphate phosphatase (F6PP)
   D-Fructose6-phosphate + H2O → D-Fructose + Phosphate  (cytosol)
   Genes: PNPase [PF3D7_0715000] or PGM2 [PF3D7_0413500]